Pathway: Sulfur cycle - Litorilituus sediminis
KEGG pathway lsd01320
Organism: Litorilituus sediminis (Prokaryotes > Bacteria > other Gammaproteobacteria > Litorilituus)
Derived from the reference map by orthology, which does not show that the pathway is active here.
Only part of this genome's gene assignments is listed here.
Class: Pathway map

[Assimilatory sulfate reduction, sulfate => H2S (module M00176, complete in this genome)]
(1) Sulfate => Adenylyl sulfate. ATP + Sulfate <=> Diphosphate + Adenylyl sulfate (R00529, EC 2.7.7.4). Catalysed by sulfate adenylyltransferase subunit 1: cysN (EMK97_00535); sulfate adenylyltransferase subunit 2: cysD (EMK97_00530).
(2) Adenylyl sulfate => 3'-Phosphoadenylyl sulfate. ATP + Adenylyl sulfate <=> ADP + 3'-Phosphoadenylyl sulfate (R00509, EC 2.7.1.25). Catalysed by adenylylsulfate kinase: cysC (EMK97_00545).
(3) 3'-Phosphoadenylyl sulfate => Sulfite. Thioredoxin + 3'-Phosphoadenylyl sulfate <=> Thioredoxin disulfide + Sulfite + Adenosine 3',5'-bisphosphate (R02021, EC 1.8.4.8). Catalysed by phosphoadenosine phosphosulfate reductase: EMK97_09570.
(4) Sulfite => Hydrogen sulfide. Hydrogen sulfide + 3 NADP+ + 3 H2O <=> Sulfite + 3 NADPH + 3 H+ (R00858, EC 1.8.1.2). Catalysed by sulfite reductase (NADPH) flavoprotein alpha-component: EMK97_09580; sulfite reductase (NADPH) hemoprotein beta-component: cysI (EMK97_09575).

[Further reactions]
- Hydrogen sulfide => L-Cysteine. O-Acetyl-L-serine + Hydrogen sulfide <=> L-Cysteine + Acetate (R00897, EC 2.5.1.47). Catalysed by cysteine synthase: cysK (EMK97_00680), cysK (EMK97_08275).

[Modules complete in this genome]
- Cysteine biosynthesis, serine => cysteine (M00021)
- Assimilatory sulfate reduction, sulfate => H2S (M00176)
